One subsystem of AGORA2 Escherichia coli 95 1288, a genome-scale metabolic model of Escherichia coli 95 1288, version 2.01: 16 reactions and 18 genes.

1. ATP:2-deoxy-5-hydroxymethylcytidine-5-diphosphate phosphotransferase
   2-Deoxy-5-hydroxymethylcytidine-5-diphosphate + ATP <=> 2-Deoxy-5-hydroxymethylcytidine-5-triphosphate + ADP  (cytosol)
   Genes: WP_000963837.1

2. Cytosine Deaminase, EC 3.5.4.1
   cytosine + Water + proton => Ammonium + uracil  (cytosol)
   Genes: BE14_RS22425 or WP_001301830.1
   Rhea 20608; KEGG R00974; MetaNetX MNXR96927

3. Pyrimidine-Nucleoside Phosphorylase (Uracil), EC 2.4.2.2, 2.4.2.3
   hydrogenphosphate + Uridine <=> alpha-D-Ribose 1-phosphate + uracil  (cytosol)
   Genes: WP_000045180.1 or BE14_RS03560
   Rhea 24391; KEGG R01876; MetaNetX MNXR103377

4. dCTP aminohydrolase (dUMP-forming)
   dCTP + 2 Water => dUMP + Ammonium + Diphosphate  (cytosol)
   Genes: BE14_RS11665 or WP_000553550.1
   MetaNetX MNXR93919

5. 5-Nucleotidase (dUMP), EC 3.1.3.5, 3.1.3.89
   dUMP + Water => Deoxyuridine + hydrogenphosphate  (cytosol)
   Genes: BE14_RS21705 or BE14_RS09010
   Rhea 29358; KEGG R02102; MetaNetX MNXR102028

6. Dihydropyrimidinase (5, 6-Dihydrouracil), EC 3.5.2.2
   5,6-dihydrouracil + Water => N-carbamoyl-beta-alaninate + proton  (cytosol)
   Genes: BE14_RS01760
   Rhea 16124; KEGG R02269; MetaNetX MNXR97432

7. Dihydropyrimidinase (Dihydrothymine), EC 3.5.2.2
   5,6-dihydrothymine + Water => 3-Ureidoisobutyrate + proton  (cytosol)
   Genes: BE14_RS01760
   MetaNetX MNXR97433

8. DUTP Diphosphatase, EC 3.6.1.-, 3.6.1.23, 3.6.1.9
   dUTP + Water => dUMP + proton + Diphosphate  (cytosol)
   Genes: (BE14_RS04735 or WP_000976070.1) or (WP_001281927.1 or WP_001301859.1 or BE14_RS07430)
   Rhea 10251; KEGG R02100; MetaNetX MNXR97822

9. 5-Methylcytosine aminohydrolase, EC 3.5.4.1
   5-Methylcytosine + Water + proton => Ammonium + Thymine  (cytosol)
   Genes: BE14_RS22425 or WP_001301830.1
   MetaNetX MNXR83288

10. Thymidine Phosphorylase, EC 2.4.2.2, 2.4.2.4
   hydrogenphosphate + Thymidine <=> 2-Deoxy-D-ribose 1-phosphate + Thymine  (cytosol)
   Genes: BE14_RS00750 or WP_000477811.1
   KEGG R01570; MetaNetX MNXR104887

11. 5-Nucleotidase (UMP), EC 3.1.3.5
   Water + UMP => hydrogenphosphate + Uridine  (cytosol)
   Genes: BE14_RS21705
   Rhea 29362; KEGG R00963; MetaNetX MNXR102032

12. 5-Nucleotidase (dCMP), EC 3.1.3.5, 3.1.3.89
   dCMP + Water => Deoxycytidine + hydrogenphosphate  (cytosol)
   Genes: BE14_RS21705
   Rhea 29366; KEGG R01664; MetaNetX MNXR102033

13. Deoxycytidine Deaminase, EC 3.5.4.5
   Deoxycytidine + Water + proton => Deoxyuridine + Ammonium  (cytosol)
   Genes: (WP_000553550.1 or BE14_RS11665) or BE14_RS21425
   Rhea 13436; KEGG R02485; MetaNetX MNXR97207

14. 5-Nucleotidase (CMP), EC 3.1.3.5, 3.1.3.91
   CMP + Water => Cytidine + hydrogenphosphate  (cytosol)
   Genes: BE14_RS21705
   Rhea 29370; KEGG R00511; MetaNetX MNXR102034

15. Cytidine Deaminase, EC 3.5.4.5
   Cytidine + Water + proton => Ammonium + Uridine  (cytosol)
   Genes: (WP_000553550.1 or BE14_RS11665) or BE14_RS21425
   Rhea 16072; KEGG R01878; MetaNetX MNXR97039

16. 5-Nucleotidase (dTMP), EC 3.1.3.35, 3.1.3.5, 3.1.3.89
   dTMP + Water => hydrogenphosphate + Thymidine  (cytosol)
   Genes: BE14_RS21705
   Rhea 11083; KEGG R01569; MetaNetX MNXR102035

Genes: WP_000963837.1, BE14_RS22425, WP_001301830.1, WP_000553550.1, BE14_RS11665, BE14_RS21425, BE14_RS01760, BE14_RS04735, WP_000976070.1, WP_001281927.1, WP_001301859.1, BE14_RS07430, BE14_RS21705, BE14_RS09010, WP_000045180.1, BE14_RS03560, BE14_RS00750, WP_000477811.1

Subsystem: Pyrimidine catabolism